Lactobacillus rhamnosus strain Lrh21 (Tjmoutinho/Lactobacillus): Reactions with no subsystem (part 2 of 2)
Organism: Lacticaseibacillus rhamnosus
296 reactions and 220 genes.

153. myristoyl-lipoteichoic acid synthesis (n=24), unlinked, D-alanine substituted
   24 ATP + 24 D-Alanine + Myristoyllipoteichoic acid (n=24), linked, unsubstituted → 24 PPi + 24 AMP + 50 H+ + Myristoyllipoteichoic acid (n=24), linked, D-alanine substituted  (cytosol)
   Genes: 47715_._161_._peg_._1730

154. diacylglycerol kinase (n-C14:1), EC 2.7.1.107
   ATP + 1,2-Diacyl-sn-glycerol ditetradec-7-enoyl ⇌ ADP + 1,2-ditetradec-7-enoyl-sn-glycerol 3-phosphate  (cytosol)
   Genes: 47715_._161_._peg_._2362

155. CDP-diacylglycerol synthetase (n-C14:1), EC 2.7.7.41
   CTP + 1,2-ditetradec-7-enoyl-sn-glycerol 3-phosphate ⇌ PPi + H+ + CDP-1,2-ditetradec-7-enoylglycerol  (cytosol)
   Genes: 47715_._161_._peg_._261

156. O3-acetyl-L-serine:thiosulfate 2-amino-2-carboxyethyltransferase (reducing, L-cysteine-forming), EC 2.5.1.47, 2.5.1.49
   H2S2O3 + O-Acetyl-L-serine + trdrd → Acetate + H+ + Sulfite + L-Cysteine + trdox  (cytosol)
   Genes: 47715_._161_._peg_._1028

157. citrate oxaloacetate-lyase (forming acetate from the pro-S carboxymethyl group of citrate), EC 4.1.3.6
   Citrate ⇌ Acetate + Oxaloacetate  (cytosol)
   Genes: 47715_._161_._peg_._2294 or 47715_._161_._peg_._2293 or 47715_._161_._peg_._2295

158. NADH dehydrogenase (menaquinone-8 & 0 protons), EC 1.6.5.3
   NADH + H+ + Menaquinone 8 → NAD + Menaquinol 8  (cytosol)
   Genes: 47715_._161_._peg_._2020

159. quinone reductase, EC 1.6.5.2, 1.6.5.3
   NADH + H+ + 2-Demethylmenaquinone 8 → NAD + 2-Demethylmenaquinol 8  (cytosol)
   Genes: 47715_._161_._peg_._2020

160. rxn02687, EC 1.1.1.379, 1.2.1.-
   NAD + (R)-Mandelate ⇌ NADH + H+ + Benzoylformate  (cytosol)
   Genes: 47715_._161_._peg_._2092

161. 4-methyl-pentanoyl-ACP:malonyl-[acyl-carrier-protein] C-acyltransferase (decarboxylating), EC 2.3.1.0
   Malonyl-acyl-carrierprotein- + 4-methyl-pentanoyl-ACP → CO2 + ACP + 6-methyl-3-oxo-heptanoyl-ACP  (cytosol)
   Genes: (47715_._161_._peg_._357 or 47715_._161_._peg_._358) and 47715_._161_._peg_._363

162. ATP:sedoheptulose 1-phosphotransferase, EC 2.7.1.3
   ATP + Volemulose ⇌ ADP + Sedoheptulose 1-phosphate  (cytosol)
   Genes: 47715_._161_._peg_._2413

163. reduced-riboflavin:NAD+ oxidoreductase, EC 1.5.1.30, 1.5.1.41
   NADH + 2 H+ + Riboflavin ⇌ NAD + Reduced riboflavin  (cytosol)
   Genes: 47715_._161_._peg_._200

164. 2-Acetolactate carboxy-lyase, EC 4.1.1.5
   H+ + ALCTT → CO2 + ACTN  (cytosol)
   Genes: 47715_._161_._peg_._2275

165. NAD kinase (dTTP), EC 2.7.1.23
   NAD + TTP ⇌ NADP + H+ + dTDP  (cytosol)
   Genes: 47715_._161_._peg_._713

166. methionyl aminopeptidase
   H2O + gly-pro-L → Glycine + L-Proline  (cytosol)
   Genes: 47715_._161_._peg_._2824 or (47715_._161_._peg_._196 or 47715_._161_._peg_._2167)

167. FACOAL150(anteiso), EC 6.2.1.3
   ATP + CoA + fa4 → PPi + AMP + fa4coa  (cytosol)
   Genes: 47715_._161_._peg_._1366

168. lactate oxidation, EC 1.1.2.3
   L-Lactate + Ubiquinone-8 → Pyruvate + Ubiquinol-8  (cytosol)
   Genes: 47715_._161_._peg_._1417 or 47715_._161_._peg_._1932 or 47715_._161_._peg_._1994 or 47715_._161_._peg_._994

169. 2-Acetolactate pyruvate-lyase (carboxylating), EC 2.2.1.6
   TPP + ALCTT ⇌ Pyruvate + 2-Hydroxyethyl-ThPP  (cytosol)
   Genes: 47715_._161_._peg_._2276

170. 6-methyl-heptanoyl-ACP:malonyl-[acyl-carrier-protein] C-acyltransferase (decarboxylating), EC 2.3.1.0
   Malonyl-acyl-carrierprotein- + 6-methyl-heptanoyl-ACP → CO2 + ACP + 8-methyl-3-oxo-nonanoyl-ACP  (cytosol)
   Genes: (47715_._161_._peg_._357 or 47715_._161_._peg_._358) and 47715_._161_._peg_._363

171. isopentadecanoyl-Diacylglycerol kinase, EC 2.7.1.107
   ATP + 1,2-Diisopentadecanoyl-sn-glycerol ⇌ ADP + 1,2-diisopentadecanoyl-sn-glycerol 3-phosphate  (cytosol)
   Genes: 47715_._161_._peg_._2362

172. isopentadecanoyl-phosphatidate cytidylyltransferase, EC 2.7.7.41
   CTP + 1,2-diisopentadecanoyl-sn-glycerol 3-phosphate ⇌ PPi + H+ + CDP-1,2-diisopentadecanoylglycerol  (cytosol)
   Genes: 47715_._161_._peg_._261

173. Biuret amidohydrolase, EC 3.5.1.84
   H2O + H+ + Biuret ⇌ CO2 + NH3 + Urea  (cytosol)
   Genes: 47715_._161_._peg_._1411

174. D-ribose aldose-ketose-isomerase, EC 5.3.1.20
   D-Ribose ⇌ D-Ribulose  (cytosol)
   Genes: 47715_._161_._peg_._2072

175. diacylglycerol kinase (n-C18:1), EC 2.7.1.107
   ATP + 1,2-Diacyl-sn-glycerol dioctadec-11-enoyl ⇌ ADP + 1,2-dioctadec-11-enoyl-sn-glycerol 3-phosphate  (cytosol)
   Genes: 47715_._161_._peg_._2362

176. CDP-diacylglycerol synthetase (n-C18:1), EC 2.7.7.41
   CTP + 1,2-dioctadec-11-enoyl-sn-glycerol 3-phosphate ⇌ PPi + H+ + CDP-1,2-dioctadec-11-enoylglycerol  (cytosol)
   Genes: 47715_._161_._peg_._261

177. diacylglycerol kinase (n-C16:0), EC 2.7.1.107
   ATP + 1,2-Diacyl-sn-glycerol dihexadecanoyl ⇌ ADP + 1,2-dihexadecanoyl-sn-glycerol 3-phosphate  (cytosol)
   Genes: 47715_._161_._peg_._2362

178. CDP-diacylglycerol synthetase (n-C16:0), EC 2.7.7.41
   CTP + 1,2-dihexadecanoyl-sn-glycerol 3-phosphate ⇌ PPi + H+ + CDP-1,2-dihexadecanoylglycerol  (cytosol)
   Genes: 47715_._161_._peg_._261

179. isopentadecanoyl-lipoteichoic acid synthesis (n=24), unlinked, D-alanine substituted
   24 ATP + 24 D-Alanine + Isopentadecanoyllipoteichoic acid (n=24), linked, unsubstituted → 24 PPi + 24 AMP + 48 H+ + Isopentadecanoyllipoteichoic acid (n=24), linked, D-alanine substituted  (cytosol)
   Genes: 47715_._161_._peg_._1730

180. Undecaprenyl-diphospho-N-acetylmuramoyl-(N-acetylglucosamine)-, EC 6.3.1.2
   ATP + NH3 + Undecaprenyl-diphospho-N-acetylmuramoyl-(N-acetylglucosamine)-L-alanyl-D-glutamyl-L-lysyl-D-alanyl-D-alanine → ADP + Phosphate + H+ + Undecaprenyl-diphospho-N-acetylmuramoyl-(N-acetylglucosamine)-L-alanyl-D-glutaminyl-L-lysyl-D-alanyl-D-alanine  (cytosol)
   Genes: 47715_._161_._peg_._187

181. guanylate kinase (GMP:dATP)
   H+ + dATP + GMP ⇌ GDP + dADP  (cytosol)
   Genes: 47715_._161_._peg_._209

182. rxn03282, EC 1.1.1.1
   NAD + 5beta-Cholestane-3alpha,7alpha,26-triol ⇌ NADH + H+ + 3alpha,7alpha-Dihydroxy-5beta-cholestan-26-al  (cytosol)
   Genes: 47715_._161_._peg_._1707 or 47715_._161_._peg_._2233

183. Isomaltose 6-alpha-D-glucanohydrolase, EC 3.2.1.10
   H2O + Brachiose → 2 D-Glucose  (cytosol)
   Genes: 47715_._161_._peg_._2230 or 47715_._161_._peg_._818 or 47715_._161_._peg_._819

184. RNA transcription
   → RNA transcription  (cytosol)
   Genes: 47715_._161_._peg_._1170 and 47715_._161_._peg_._1258 and 47715_._161_._peg_._1259 and 47715_._161_._peg_._1298 and 47715_._161_._peg_._1299 and 47715_._161_._peg_._1338 and 47715_._161_._peg_._232 and 47715_._161_._peg_._2543 and 47715_._161_._peg_._266

185. N-Methylhexanamide amidohydrolase, EC 3.5.1.39
   H2O + N-Methylhexanamide ⇌ Methanamine + Hexanoate  (cytosol)
   Genes: 47715_._161_._peg_._691

186. ATP:[protein]-L-tyrosine O-phosphotransferase (receptor-type), EC 2.7.10.1, 2.7.10.2, 2.7.12.1
   ATP + Protein tyrosine ⇌ ADP + Protein tyrosine phosphate  (cytosol)
   Genes: 47715_._161_._peg_._1085

187. alpha-D-Hexose 1-phosphate 1,6-phosphomutase, EC 5.4.2.2
   alpha-D-Hexose 1-phosphate ⇌ alpha-D-Hexose 6-phosphate  (cytosol)
   Genes: 47715_._161_._peg_._622

188. isotetradecanoyl-lipoteichoic acid synthesis (n=24), unlinked, D-alanine substituted
   24 ATP + 24 D-Alanine + Isotetradecanoyllipoteichoic acid (n=24), linked, unsubstituted → 24 PPi + 24 AMP + 48 H+ + Isotetradecanoyllipoteichoic acid (n=24), linked, D-alanine substituted  (cytosol)
   Genes: 47715_._161_._peg_._1730

189. aminopeptidase, EC 3.4.13.18
   H2O + Ala-Leu → L-Alanine + L-Leucine  (cytosol)
   Genes: 47715_._161_._peg_._2824 or (47715_._161_._peg_._196 or 47715_._161_._peg_._2167)

190. Secondary_alcohol:NAD+ oxidoreductase, EC 1.1.1.1
   NAD + Secondary alcohol ⇌ NADH + H+ + Ketone  (cytosol)
   Genes: 47715_._161_._peg_._1707 or 47715_._161_._peg_._2233

191. myristoyl-lipoteichoic acid synthesis (n=24), linked, glucose substituted, EC 2.4.1.52
   24 UDP-glucose + Myristoyllipoteichoic acid (n=24), linked, unsubstituted ⇌ 24 UDP + Myristoyllipoteichoic acid (n=24), linked, glucose substituted  (cytosol)
   Genes: 47715_._161_._peg_._2170 or 47715_._161_._peg_._2171 or 47715_._161_._peg_._2394 or 47715_._161_._peg_._2395 or 47715_._161_._peg_._2748 or 47715_._161_._peg_._2749

192. FACOAL170(anteiso), EC 6.2.1.3
   ATP + CoA + fa12 → PPi + AMP + fa12coa  (cytosol)
   Genes: 47715_._161_._peg_._1366

193. Protein biosynthesis
   → Protein biosynthesis  (cytosol)
   Genes: (47715_._161_._peg_._1383 or 47715_._161_._peg_._706) and (47715_._161_._peg_._2283 or 47715_._161_._peg_._2733) and 47715_._161_._peg_._1148 and 47715_._161_._peg_._1172 and 47715_._161_._peg_._1173 and 47715_._161_._peg_._1304 and 47715_._161_._peg_._1305 and 47715_._161_._peg_._1312 and 47715_._161_._peg_._1313 and 47715_._161_._peg_._1314 and 47715_._161_._peg_._1315 and 47715_._161_._peg_._1316 and 47715_._161_._peg_._1317 and 47715_._161_._peg_._1318 and 47715_._161_._peg_._1319 and 47715_._161_._peg_._1320 and 47715_._161_._peg_._1321 and 47715_._161_._peg_._1322 and 47715_._161_._peg_._1323 and 47715_._161_._peg_._1324 and 47715_._161_._peg_._1325 and 47715_._161_._peg_._1326 and 47715_._161_._peg_._1327 and 47715_._161_._peg_._1328 and 47715_._161_._peg_._1329 and 47715_._161_._peg_._1330 and 47715_._161_._peg_._1331 and 47715_._161_._peg_._1335 and 47715_._161_._peg_._1336 and 47715_._161_._peg_._1337 and 47715_._161_._peg_._1339 and 47715_._161_._peg_._135 and 47715_._161_._peg_._1352 and 47715_._161_._peg_._1353 and 47715_._161_._peg_._143 and 47715_._161_._peg_._1431 and 47715_._161_._peg_._1432 and 47715_._161_._peg_._144 and 47715_._161_._peg_._1459 and 47715_._161_._peg_._1653 and 47715_._161_._peg_._1657 and 47715_._161_._peg_._167 and 47715_._161_._peg_._168 and 47715_._161_._peg_._1716 and 47715_._161_._peg_._1927 and 47715_._161_._peg_._193 and 47715_._161_._peg_._1949 and 47715_._161_._peg_._195 and 47715_._161_._peg_._1980 and 47715_._161_._peg_._1986 and 47715_._161_._peg_._2015 and 47715_._161_._peg_._2104 and 47715_._161_._peg_._213 and 47715_._161_._peg_._2147 and 47715_._161_._peg_._220 and 47715_._161_._peg_._2268 and 47715_._161_._peg_._2333 and 47715_._161_._peg_._2340 and 47715_._161_._peg_._2366 and 47715_._161_._peg_._2371 and 47715_._161_._peg_._2372 and 47715_._161_._peg_._240 and 47715_._161_._peg_._244 and 47715_._161_._peg_._2539 and 47715_._161_._peg_._255 and 47715_._161_._peg_._2653 and 47715_._161_._peg_._2745 and 47715_._161_._peg_._2920 and 47715_._161_._peg_._2932 and 47715_._161_._peg_._2934 and 47715_._161_._peg_._524 and 47715_._161_._peg_._525 and 47715_._161_._peg_._526 and 47715_._161_._peg_._729 and 47715_._161_._peg_._99

194. D-Mannitol-1-phosphate:NAD+ 5-oxidoreductase, EC 1.1.1.17
   NAD + D-mannitol-1-phosphate ⇌ NADH + H+ + D-fructose-6-phosphate  (cytosol)
   Genes: 47715_._161_._peg_._2513 or 47715_._161_._peg_._2513

195. ITP:D-fructose-6-phosphate 1-phosphotransferase, EC 2.7.1.11
   ITP + D-fructose-6-phosphate ⇌ H+ + IDP + D-fructose-1,6-bisphosphate  (cytosol)
   Genes: 47715_._161_._peg_._1498

196. UTP:D-fructose-6-phosphate 1-phosphotransferase, EC 2.7.1.11
   UTP + D-fructose-6-phosphate ⇌ UDP + H+ + D-fructose-1,6-bisphosphate  (cytosol)
   Genes: 47715_._161_._peg_._1498

197. ADP:D-fructose-6-phosphate 1-phosphotransferase, EC 2.7.1.146
   ADP + D-fructose-6-phosphate ⇌ AMP + 2 H+ + D-fructose-1,6-bisphosphate  (cytosol)
   Genes: 47715_._161_._peg_._760

198. CTP:D-fructose-6-phosphate 1-phosphotransferase, EC 2.7.1.11
   CTP + D-fructose-6-phosphate ⇌ H+ + CDP + D-fructose-1,6-bisphosphate  (cytosol)
   Genes: 47715_._161_._peg_._1498

199. D-mannose-6-phosphate aldose-ketose-isomerase, EC 5.3.1.8
   D-mannose-6-phosphate ⇌ D-fructose-6-phosphate  (cytosol)
   Genes: 47715_._161_._peg_._2180

200. D-glucose-6-phosphate aldose-ketose-isomerase, EC 5.3.1.9
   D-glucose-6-phosphate ⇌ D-fructose-6-phosphate  (cytosol)
   Genes: 47715_._161_._peg_._1586

201. 12-methyl-tridecanoyl-ACP:malonyl-[acyl-carrier-protein] C-acyltransferase (decarboxylating), EC 2.3.1.0
   Malonyl-acyl-carrierprotein- + 12-methyl-tridecanoyl-ACP → CO2 + ACP + 14-methyl-3-oxo-pentadecanoyl-ACP  (cytosol)
   Genes: (47715_._161_._peg_._357 or 47715_._161_._peg_._358) and 47715_._161_._peg_._363

202. isohexadecanoyl-Diacylglycerol kinase, EC 2.7.1.107
   ATP + 1,2-Diisohexadecanoyl-sn-glycerol ⇌ ADP + 1,2-diisohexadecanoyl-sn-glycerol 3-phosphate  (cytosol)
   Genes: 47715_._161_._peg_._2362

203. isohexadecanoyl-phosphatidate cytidylyltransferase, EC 2.7.7.41
   CTP + 1,2-diisohexadecanoyl-sn-glycerol 3-phosphate ⇌ PPi + H+ + CDP-1,2-diisohexadecanoylglycerol  (cytosol)
   Genes: 47715_._161_._peg_._261

204. palmitoyl-lipoteichoic acid synthesis (n=24), unlinked, D-alanine substituted
   24 ATP + 24 D-Alanine + Palmitoyllipoteichoic acid (n=24), linked, unsubstituted → 24 PPi + 24 AMP + 48 H+ + Palmitoyllipoteichoic acid (n=24), linked, D-alanine substituted  (cytosol)
   Genes: 47715_._161_._peg_._1730

205. isohexadecanoyl-lipoteichoic acid synthesis (n=24), unlinked, D-alanine substituted
   24 ATP + 24 D-Alanine + Isohexadecanoyllipoteichoic acid (n=24), linked, unsubstituted → 24 PPi + 24 AMP + 48 H+ + Isohexadecanoyllipoteichoic acid (n=24), linked, D-alanine substituted  (cytosol)
   Genes: 47715_._161_._peg_._1730

206. Sepiapterin aminohydrolase, EC 3.5.4.24
   H2O + H+ + Sepiapterin ⇌ NH3 + Xanthopterin-B2  (cytosol)
   Genes: 47715_._161_._peg_._2049

207. fatty-acid--CoA ligase (hexadecenoate), peroxisomal
   ATP + CoA + hexadecenoate → PPi + AMP + Hexadecenoyl-CoA  (cytosol)
   Genes: 47715_._161_._peg_._1366

208. Maltodextrin glucosidase (dextrin)
   5 H2O + Dextrin → 6 D-Glucose  (cytosol)
   Genes: 47715_._161_._peg_._2230 or 47715_._161_._peg_._818 or 47715_._161_._peg_._819

209. anteisopentadecanoyl-lipoteichoic acid synthesis (n=24), linked, glucose substituted, EC 2.4.1.52
   24 UDP-glucose + Anteisopentadecanoyllipoteichoic acid (n=24), linked, unsubstituted ⇌ 24 UDP + Anteisopentadecanoyllipoteichoic acid (n=24), linked, glucose substituted  (cytosol)
   Genes: 47715_._161_._peg_._2170 or 47715_._161_._peg_._2171 or 47715_._161_._peg_._2394 or 47715_._161_._peg_._2395 or 47715_._161_._peg_._2748 or 47715_._161_._peg_._2749

210. UDPglucosamine 4-epimerase, EC 5.1.3.16
   UDP-glucosamine ⇌ UDP-galactosamine  (cytosol)
   Genes: 47715_._161_._peg_._2133 or 47715_._161_._peg_._953

211. Arbutin 6-phosphate glucohydrolase, EC 3.2.1.86
   H2O + Arbutin-6P ⇌ D-glucose-6-phosphate + Quinol  (cytosol)
   Genes: 47715_._161_._peg_._1792 or 47715_._161_._peg_._2067 or 47715_._161_._peg_._2693 or 47715_._161_._peg_._432 or 47715_._161_._peg_._843

212. 6-phospho-beta-glucosidase
   H2O + Salicin-6P → D-glucose-6-phosphate + Saligenin  (cytosol)
   Genes: 47715_._161_._peg_._1792 or 47715_._161_._peg_._2067 or 47715_._161_._peg_._2693 or 47715_._161_._peg_._432 or 47715_._161_._peg_._843

213. ATP:erythritol 4-phosphotransferase, EC 2.7.1.27
   ATP + Phycite ⇌ ADP + D-Erythritol 4-phosphate  (cytosol)
   Genes: 47715_._161_._peg_._2256 or 47715_._161_._peg_._961

214. 3-Oxooctodecanoyl-ACP:malonyl-[acyl-carrier-protein] C-acyltransferase (decarboxylating), EC 2.3.1.0
   hexadecanoyl-acp + Malonyl-acyl-carrierprotein- → CO2 + ACP + 3-Oxooctodecanoyl-ACP  (cytosol)
   Genes: (47715_._161_._peg_._357 or 47715_._161_._peg_._358) and 47715_._161_._peg_._363

215. rxn04132
   H2O + 5-Hydroxyisourate → CO2 + H+ + (R)-Allantoin  (cytosol)

216. L-Lactate dehydrogenase (menaquinone), EC 1.1.2.3
   L-Lactate + Menaquinone 8 → Pyruvate + Menaquinol 8  (cytosol)
   Genes: 47715_._161_._peg_._1417 or 47715_._161_._peg_._1932 or 47715_._161_._peg_._1994 or 47715_._161_._peg_._994

217. ATP:viomycin O-phosphotransferase, EC 2.7.1.103
   ATP + Viomycin ⇌ ADP + H+ + O-Phosphoviomycin  (cytosol)
   Genes: 47715_._161_._peg_._2362

218. anteisopentadecanoyl-Diacylglycerol kinase, EC 2.7.1.107
   ATP + 1,2-Dianteisopentadecanoyl-sn-glycerol ⇌ ADP + 1,2-dianteisopentadecanoyl-sn-glycerol 3-phosphate  (cytosol)
   Genes: 47715_._161_._peg_._2362

219. anteisopentadecanoyl-phosphatidate cytidylyltransferase, EC 2.7.7.41
   CTP + 1,2-dianteisopentadecanoyl-sn-glycerol 3-phosphate ⇌ PPi + H+ + CDP-1,2-dianteisopentadecanoylglycerol  (cytosol)
   Genes: 47715_._161_._peg_._261

220. anteisopentadecanoyl-lipoteichoic acid synthesis (n=24), unlinked, D-alanine substituted
   24 ATP + 24 D-Alanine + Anteisopentadecanoyllipoteichoic acid (n=24), linked, unsubstituted → 24 PPi + 24 AMP + 47 H+ + Anteisopentadecanoyllipoteichoic acid (n=24), linked, D-alanine substituted  (cytosol)
   Genes: 47715_._161_._peg_._1730

221. ATP:protein-L-histidine N(pi)-phosphotransferase, EC 2.7.13.1
   ATP + Protein histidine ⇌ ADP + H+ + Protein N-pros-phosphohistidine  (cytosol)
   Genes: 47715_._161_._peg_._1772 or 47715_._161_._peg_._424

222. FACOAL140(ISO), EC 6.2.1.3
   ATP + CoA + fa1 → PPi + AMP + fa1coa  (cytosol)
   Genes: 47715_._161_._peg_._1366

223. isotetradecanoyl-lipoteichoic acid synthesis (n=24), linked, glucose substituted, EC 2.4.1.52
   24 UDP-glucose + Isotetradecanoyllipoteichoic acid (n=24), linked, unsubstituted ⇌ 24 UDP + Isotetradecanoyllipoteichoic acid (n=24), linked, glucose substituted  (cytosol)
   Genes: 47715_._161_._peg_._2170 or 47715_._161_._peg_._2171 or 47715_._161_._peg_._2394 or 47715_._161_._peg_._2395 or 47715_._161_._peg_._2748 or 47715_._161_._peg_._2749

224. rxn06750, EC 2.4.99.8
   CMP-N-acetylneuraminate + GM2 ⇌ CMP + H+ + GD2  (cytosol)
   Genes: 47715_._161_._peg_._203

225. PPTT, EC 2.5.1.-, 2.5.1.33
   Isopentenyldiphosphate + pendp → PPi + H+ + all-trans-Hexaprenyl diphosphate  (cytosol)
   Genes: (47715_._161_._peg_._1673 or 47715_._161_._peg_._423) or 47715_._161_._peg_._1674

226. trans-hexaprenyltranstransferase, EC 2.5.1.-, 2.5.1.30
   Isopentenyldiphosphate + all-trans-Hexaprenyl diphosphate → PPi + H+ + all-trans-Heptaprenyl diphosphate  (cytosol)
   Genes: (47715_._161_._peg_._1673 or 47715_._161_._peg_._423) and 47715_._161_._peg_._1674

227. rxn12008, EC 2.5.1.-
   Isopentenyldiphosphate + all-trans-Heptaprenyl diphosphate → PPi + H+ + Farnesylfarnesylgeraniol  (cytosol)

228. [Protein]-L-serine epimerase, EC 5.1.1.16
   Protein serine ⇌ [Protein]-D-serine  (cytosol)
   Genes: 47715_._161_._peg_._1732

229. FACOAL170(ISO), EC 6.2.1.3
   ATP + CoA + fa11 → PPi + AMP + fa11coa  (cytosol)
   Genes: 47715_._161_._peg_._1366

230. CMP-N-acetylneuraminate:alpha-N-acetylneuraminyl-2,3-beta-D-galactoside alpha-2,8-N-acetylneuraminyltransferase, EC 2.4.99.8
   CMP-N-acetylneuraminate + alpha-N-Acetylneuraminyl-2,3-beta-D-galactosyl-R ⇌ CMP + H+ + alpha-N-Acetylneuraminyl-2,8-alpha-N-acetylneuraminyl-2,3-beta-D- galactosyl-R  (cytosol)
   Genes: 47715_._161_._peg_._203

231. S-Methyl-3-phospho-1-thio-D-glycerate phosphohydrolase, EC 3.1.3.14
   H2O + S-Methyl-3-phospho-1-thio-D-glycerate ⇌ Phosphate + H+ + S-Methyl-1-thio-D-glycerate  (cytosol)
   Genes: 47715_._161_._peg_._1689

232. isohexadecanoyl-lipoteichoic acid synthesis (n=24), linked, glucose substituted, EC 2.4.1.52
   24 UDP-glucose + Isohexadecanoyllipoteichoic acid (n=24), linked, unsubstituted ⇌ 24 UDP + Isohexadecanoyllipoteichoic acid (n=24), linked, glucose substituted  (cytosol)
   Genes: 47715_._161_._peg_._2170 or 47715_._161_._peg_._2171 or 47715_._161_._peg_._2394 or 47715_._161_._peg_._2395 or 47715_._161_._peg_._2748 or 47715_._161_._peg_._2749

233. Lysolecithin 2,3-acylmutase, EC 5.4.1.1
   3-Lysolecithin ⇌ 2-Lysolecithin  (cytosol)
   Genes: 47715_._161_._peg_._587 or 47715_._161_._peg_._659

234. FACOAL150(ISO), EC 6.2.1.3
   ATP + CoA + fa3 → PPi + AMP + fa3coa  (cytosol)
   Genes: 47715_._161_._peg_._1366

235. Dihydrolipoamide:NAD+ oxidoreductase, EC 1.8.1.4
   NAD + Dihydrolipoamide ⇌ NADH + H+ + Lipoamide  (cytosol)
   Genes: 47715_._161_._peg_._1416

236. 2-oxoglutarate:[dihydrolipoyllysine-residue succinyltransferase]-lipoyllysine 2-oxidoreductase (decarboxylating, acceptor-succinylating), EC 1.2.4.2
   2-Oxoglutarate + H+ + Lipoamide ⇌ CO2 + S-Succinyldihydrolipoamide  (cytosol)
   Genes: 47715_._161_._peg_._1059

237. diacylglycerol kinase (n-C12:0), EC 2.7.1.107
   ATP + 1,2-Diacyl-sn-glycerol didodecanoyl ⇌ ADP + 1,2-didodecanoyl-sn-glycerol 3-phosphate  (cytosol)
   Genes: 47715_._161_._peg_._2362

238. CDP-diacylglycerol synthetase (n-C12:0), EC 2.7.7.41
   CTP + 1,2-didodecanoyl-sn-glycerol 3-phosphate ⇌ PPi + H+ + CDP-1,2-didodecanoylglycerol  (cytosol)
   Genes: 47715_._161_._peg_._261

239. 6-phospho-beta-D-glucosyl-(1->4)-D-glucose 6-phosphoglucohydrolase, EC 3.2.1.86
   H2O + cellobiose 6-phoshate → D-Glucose + D-glucose-6-phosphate  (cytosol)
   Genes: (47715_._161_._peg_._1792 or 47715_._161_._peg_._2067 or 47715_._161_._peg_._2693 or 47715_._161_._peg_._432 or 47715_._161_._peg_._843) or (47715_._161_._peg_._1792 or 47715_._161_._peg_._2067 or 47715_._161_._peg_._2693 or 47715_._161_._peg_._432 or 47715_._161_._peg_._843)

240. Undecaprenyl-diphospho-N-acetylmuramoyl-(N-acetylglucosamine)-, EC 6.3.1.2
   ATP + NH3 + Undecaprenyl-diphospho-N-acetylmuramoyl--N-acetylglucosamine-L-ala-D-glu-meso-2-6-diaminopimeloyl-D-ala-D-ala → ADP + Phosphate + H+ + Undecaprenyl-diphospho-N-acetylmuramoyl-(N-acetylglucosamine)-L-alanyl-D-glutaminyl-meso-2,6-diaminopimeloyl-D-alanyl-D-alanine  (cytosol)
   Genes: 47715_._161_._peg_._187

241. rxn03931, EC 3.7.1.-
   H2O + DKDI → H+ + DKH  (cytosol)
   Genes: 47715_._161_._peg_._1845

242. ATP:5-dehydro-2-deoxy-D-gluconate 6-phosphotransferase
   ATP + DKH ⇌ ADP + H+ + DKHP  (cytosol)
   Genes: 47715_._161_._peg_._1846 and 47715_._161_._peg_._1847

243. adenylate kinase (Inorganic triphosphate)
   AMP + Triphosphate ⇌ ADP + PPi  (cytosol)
   Genes: 47715_._161_._peg_._1333

244. rxn04133
   H2O + 5-Hydroxyisourate → CO2 + H+ + Allantoin  (cytosol)

245. Acetamide amidohydrolase, EC 3.5.1.4
   H2O + Acetamide → NH3 + Acetate  (cytosol)
   Genes: 47715_._161_._peg_._2562

246. 8-methyl-nonanoyl-ACP:malonyl-[acyl-carrier-protein] C-acyltransferase (decarboxylating), EC 2.3.1.0
   Malonyl-acyl-carrierprotein- + 8-methyl-nonanoyl-ACP → CO2 + ACP + 10-methyl-3-oxo-undecanoyl-ACP  (cytosol)
   Genes: (47715_._161_._peg_._357 or 47715_._161_._peg_._358) and 47715_._161_._peg_._363

247. hydrogen peroxide reductase (thioredoxin), EC 1.11.1.-
   H2O2 + trdrd → 2 H2O + trdox  (cytosol)
   Genes: Thioredoxin or Thioredoxin

248. Cystathionine L-homocysteine-lyase (deaminating), EC 4.4.1.8
   H2O + Cystathionine → NH3 + Pyruvate + Homocysteine  (cytosol)
   Genes: 47715_._161_._peg_._721

249. isotetradecanoyl-Diacylglycerol kinase, EC 2.7.1.107
   ATP + 1,2-Diisotetradecanoyl-sn-glycerol ⇌ ADP + 1,2-diisotetradecanoyl-sn-glycerol 3-phosphate  (cytosol)
   Genes: 47715_._161_._peg_._2362

250. isotetradecanoyl-phosphatidate cytidylyltransferase, EC 2.7.7.41
   CTP + 1,2-diisotetradecanoyl-sn-glycerol 3-phosphate ⇌ PPi + H+ + CDP-1,2-diisotetradecanoylglycerol  (cytosol)
   Genes: 47715_._161_._peg_._261

251. S-Alkyl-L-cysteine S-oxide alkyl-sulfenate-lyase, EC 4.4.1.4
   S-Alkyl-L-cysteine S-oxide ⇌ Dehydroalanine + Alkyl sulfenate  (cytosol)
   Genes: 47715_._161_._peg_._721

252. fatty-acid--CoA ligase (octadecenoate)
   ATP + CoA + octadecenoate → PPi + AMP + Octadecenoyl-CoA  (cytosol)
   Genes: 47715_._161_._peg_._1366

253. diacylglycerol kinase (n-C14:0), EC 2.7.1.107
   ATP + 1,2-Diacyl-sn-glycerol ditetradecanoyl ⇌ ADP + 1,2-ditetradecanoyl-sn-glycerol 3-phosphate  (cytosol)
   Genes: 47715_._161_._peg_._2362

254. CDP-diacylglycerol synthetase (n-C14:0), EC 2.7.7.41
   CTP + 1,2-ditetradecanoyl-sn-glycerol 3-phosphate ⇌ PPi + H+ + CDP-1,2-ditetradecanoylglycerol  (cytosol)
   Genes: 47715_._161_._peg_._261

255. 2-dehydropantoate formaldehyde-lyase (3-methyl-2-oxobutanoate-forming), EC 2.1.2.11, 4.1.2.12
   2-Dehydropantoate ⇌ Formaldehyde + 3-Methyl-2-oxobutanoate  (cytosol)
   Genes: 47715_._161_._peg_._80

256. formaldehyde:NAD+ oxidoreductase (mycothiol-formylating), EC 1.2.1.-, 1.2.1.66
   NAD + Formaldehyde + Mycothiol ⇌ NADH + H+ + S-Formylmycothiol  (cytosol)
   Genes: 47715_._161_._peg_._2092

257. 10-methyl-undecanoyl-ACP:malonyl-[acyl-carrier-protein] C-acyltransferase (decarboxylating), EC 2.3.1.0
   Malonyl-acyl-carrierprotein- + 10-methyl-undecanoyl-ACP → CO2 + ACP + 12-methyl-3-oxo-tridecanoyl-ACP  (cytosol)
   Genes: (47715_._161_._peg_._357 or 47715_._161_._peg_._358) and 47715_._161_._peg_._363

258. diacylglycerol kinase (n-C16:1), EC 2.7.1.107
   ATP + 1,2-Diacyl-sn-glycerol dihexadec-9-enoyl ⇌ ADP + 1,2-dihexadec-9-enoyl-sn-glycerol 3-phosphate  (cytosol)
   Genes: 47715_._161_._peg_._2362

259. CDP-diacylglycerol synthetase (n-C16:1), EC 2.7.7.41
   CTP + 1,2-dihexadec-9-enoyl-sn-glycerol 3-phosphate ⇌ PPi + H+ + CDP-1,2-dihexadec-9-enoylglycerol  (cytosol)
   Genes: 47715_._161_._peg_._261

260. isoheptadecanoyl-UDP-glucosyltransferase (monoglucosyl)
   UDP-glucose + 1,2-Diisoheptadecanoyl-sn-glycerol → UDP + Monoglucosyl-1,2 diisoheptadecanoylglycerol  (cytosol)

261. isoheptadecanoyl-UDP-glucosyltransferase (diglucosyl)
   UDP-glucose + Monoglucosyl-1,2 diisoheptadecanoylglycerol → UDP + Diglucosyl-1,2 diisoheptadecanoylglycerol  (cytosol)

262. isoheptadecanoyl-lipoteichoic acid synthesis (n=24), linked, unsubstituted, EC 2.7.8.12
   24 CDPglycerol + Diglucosyl-1,2 diisoheptadecanoylglycerol → 24 CMP + 24 H+ + Isoheptadecanoyllipoteichoic acid (n=24), linked, unsubstituted  (cytosol)

263. isoheptadecanoyl-lipoteichoic acid synthesis (n=24), linked, glucose substituted, EC 2.4.1.52
   24 UDP-glucose + Isoheptadecanoyllipoteichoic acid (n=24), linked, unsubstituted ⇌ 24 UDP + Isoheptadecanoyllipoteichoic acid (n=24), linked, glucose substituted  (cytosol)
   Genes: 47715_._161_._peg_._2170 or 47715_._161_._peg_._2171 or 47715_._161_._peg_._2394 or 47715_._161_._peg_._2395 or 47715_._161_._peg_._2748 or 47715_._161_._peg_._2749

264. isoheptadecanoyl-lipoteichoic acid synthesis (n=24), unlinked, D-alanine substituted
   24 ATP + 24 D-Alanine + Isoheptadecanoyllipoteichoic acid (n=24), linked, unsubstituted → 24 PPi + 24 AMP + 48 H+ + Isoheptadecanoyllipoteichoic acid (n=24), linked, D-alanine substituted  (cytosol)
   Genes: 47715_._161_._peg_._1730

265. isoheptadecanoyl-lipoteichoic acid synthesis (n=24), linked, N-acetylglucosamine substituted, EC 2.7.8.-
   24 UDP-N-acetylglucosamine + Isoheptadecanoyllipoteichoic acid (n=24), linked, unsubstituted → 24 UDP + Isoheptadecanoyllipoteichoic acid (n=24), linked, N-acetyl-D-glucosamine  (cytosol)

266. Lysophospholipase L1 (2-acylglycerophosphoglycerol, n-C18:0) (periplasm), EC 3.1.1.5
   H+ + ocdca + Glycerophosphoglycerol → H2O + 1-Acyl-sn-glycero-3-phosphoglycerol octadecanoyl  (cytosol)

267. Phospholipase A2 (phosphatidylglycerol, n-C18:0) (periplasm), EC 3.1.1.4
   H+ + ocdca + 1-Acyl-sn-glycero-3-phosphoglycerol octadecanoyl → H2O + Phosphatidylglycerol dioctadecanoyl  (cytosol)

268. stearoyl-cardiolipin synthase
   2 Phosphatidylglycerol dioctadecanoyl → Glycerol + Stearoylcardiolipin (B. subtilis)  (cytosol)

269. Lysophospholipase L2 (2-acylglycerophosphoethanolamine, n-C18:0), EC 3.1.1.5
   H+ + Glycerophosphoethanolamine + ocdca → H2O + 2-Acyl-sn-glycero-3-phosphoethanolamine (n-C18:0)  (cytosol)

270. Phospholipase A1 (phosphatidylethanolamine, n-C18:0) (periplasm), EC 3.1.1.32
   H+ + ocdca + 2-Acyl-sn-glycero-3-phosphoethanolamine (n-C18:0) → H2O + phosphatidylethanolamine dioctadecanoyl  (cytosol)

271. 2-octaprenyl-6-methoxyphenol hydroxylase
   O2 + 2-Octaprenyl-6-methoxyphenol → H2O + 2-Octaprenyl-6-methoxy-1,4-benzoquinone  (cytosol)

272. 2-octaprenylphenol hydroxylase
   O2 + 2 2-Octaprenylphenol → 2 2-Octaprenyl-6-hydroxyphenol  (cytosol)

273. Adenosine 3',5'-bisphosphate 3'-phosphohydrolase, EC 3.1.3.7
   H2O + Adenosine 3-5-bisphosphate → Phosphate + AMP  (cytosol)

274. CDP-glycerol:poly(glycerophosphate) glycerophosphotransferase, EC 2.7.8.12
   45 CDPglycerol + N-Acetyl-beta-D-mannosaminyl-1,4-N-acetyl-D- glucosaminyldiphosphoundecaprenol → 45 CMP + 45 H+ + Prenol-45n teichoic acid  (cytosol)

275. Poly(glycerol-phosphate) alpha-glucosyltransferase, EC 2.4.1.52
   45 UDP-glucose + Prenol-45n teichoic acid ⇌ 45 UDP + Prenol-45n teichoic acid-glucose substituted  (cytosol)
   Genes: 47715_._161_._peg_._2170 or 47715_._161_._peg_._2171 or 47715_._161_._peg_._2394 or 47715_._161_._peg_._2395 or 47715_._161_._peg_._2748 or 47715_._161_._peg_._2749

276. D-alanine-poly(phosphoribitol) ligase, EC 6.1.1.13
   45 ATP + 45 D-Alanine + Prenol-45n teichoic acid → 45 PPi + 45 AMP + 90 H+ + Prenol-45n teichoic acid-alanine substituted  (cytosol)
   Genes: 47715_._161_._peg_._1727 and 47715_._161_._peg_._1728 and 47715_._161_._peg_._1730

277. TECA4S
   H2O + 30 UDP-glucose + 30 UDP-N-acetyl-D-galactosamine → 30 UDP + 30 H+ + 30 UMP + tcam  (cytosol)

278. stearoyl-UDP-glucosyltransferase (monoglucosyl)
   UDP-glucose + 1,2-Diacyl-sn-glycerol dioctadecanoyl → UDP + Monoglucosyl-1,2 distearoylglycerol  (cytosol)

279. stearoyl-UDP-glucosyltransferase (diglucosyl)
   UDP-glucose + Monoglucosyl-1,2 distearoylglycerol → UDP + Diglucosyl-1,2 distearoylglycerol  (cytosol)

280. stearoyl-lipoteichoic acid synthesis (n=24), linked, unsubstituted, EC 2.7.8.12
   24 CDPglycerol + Diglucosyl-1,2 distearoylglycerol → 24 CMP + 24 H+ + Stearoyllipoteichoic acid (n=24), linked, unsubstituted  (cytosol)

281. stearoyl-lipoteichoic acid synthesis (n=24), linked, glucose substituted, EC 2.4.1.52
   24 UDP-glucose + Stearoyllipoteichoic acid (n=24), linked, unsubstituted ⇌ 24 UDP + Stearoyllipoteichoic acid (n=24), linked, glucose substituted  (cytosol)
   Genes: 47715_._161_._peg_._2170 or 47715_._161_._peg_._2171 or 47715_._161_._peg_._2394 or 47715_._161_._peg_._2395 or 47715_._161_._peg_._2748 or 47715_._161_._peg_._2749

282. stearoyl-lipoteichoic acid synthesis (n=24), unlinked, D-alanine substituted
   24 ATP + 24 D-Alanine + Stearoyllipoteichoic acid (n=24), linked, unsubstituted → 24 PPi + 24 AMP + 48 H+ + Stearoyllipoteichoic acid (n=24), linked, D-alanine substituted  (cytosol)
   Genes: 47715_._161_._peg_._1730

283. stearoyl-lipoteichoic acid synthesis (n=24), linked, N-acetylglucosamine substituted, EC 2.7.8.-
   24 UDP-N-acetylglucosamine + Stearoyllipoteichoic acid (n=24), linked, unsubstituted → 24 UDP + Stearoyllipoteichoic acid (n=24), linked, N-acetyl-D-glucosamine  (cytosol)

284. anteisoheptadecanoyl-UDP-glucosyltransferase (monoglucosyl)
   UDP-glucose + 1,2-Dianteisoheptadecanoyl-sn-glycerol → UDP + Monoglucosyl-1,2 dianteisoheptadecanoylglycerol  (cytosol)

285. anteisoheptadecanoyl-UDP-glucosyltransferase (diglucosyl)
   UDP-glucose + Monoglucosyl-1,2 dianteisoheptadecanoylglycerol → UDP + Diglucosyl-1,2 dianteisoheptadecanoylglycerol  (cytosol)

286. anteisoheptadecanoyl-lipoteichoic acid synthesis (n=24), linked, unsubstituted, EC 2.7.8.12
   24 CDPglycerol + Diglucosyl-1,2 dianteisoheptadecanoylglycerol → 24 CMP + 24 H+ + Anteisoheptadecanoyllipoteichoic acid (n=24), linked, unsubstituted  (cytosol)

287. anteisoheptadecanoyl-lipoteichoic acid synthesis (n=24), linked, glucose substituted, EC 2.4.1.52
   24 UDP-glucose + Anteisoheptadecanoyllipoteichoic acid (n=24), linked, unsubstituted ⇌ 24 UDP + Anteisoheptadecanoyllipoteichoic acid (n=24), linked, glucose substituted  (cytosol)
   Genes: 47715_._161_._peg_._2170 or 47715_._161_._peg_._2171 or 47715_._161_._peg_._2394 or 47715_._161_._peg_._2395 or 47715_._161_._peg_._2748 or 47715_._161_._peg_._2749

288. anteisoheptadecanoyl-lipoteichoic acid synthesis (n=24), unlinked, D-alanine substituted
   24 ATP + 24 D-Alanine + Anteisoheptadecanoyllipoteichoic acid (n=24), linked, unsubstituted → 24 PPi + 24 AMP + 48 H+ + Anteisoheptadecanoyllipoteichoic acid (n=24), linked, D-alanine substituted  (cytosol)
   Genes: 47715_._161_._peg_._1730

289. anteisoheptadecanoyl-lipoteichoic acid synthesis (n=24), linked, N-acetylglucosamine substituted, EC 2.7.8.-
   24 UDP-N-acetylglucosamine + Anteisoheptadecanoyllipoteichoic acid (n=24), linked, unsubstituted → 24 UDP + Anteisoheptadecanoyllipoteichoic acid (n=24), linked, N-acetyl-D-glucosamine  (cytosol)

290. Methyltransferase, EC 2.1.1.-
   S-Adenosyl-L-methionine + Tetrahydropteroyltri-L-glutamate → S-Adenosyl-homocysteine + H+ + 5-Methyltetrahydropteroyltri-L-glutamate  (cytosol)
   Genes: 47715_._161_._peg_._1003

291. S-adenosylmethione:2-demthylmenaquinone methyltransferase (menaquinone 7)
   S-Adenosyl-homocysteine + H+ + Menaquinone 7 → S-Adenosyl-L-methionine + 2dmmq7  (cytosol)

292. 1,4-dihydroxy-2-naphthoate octaprenyltransferase
   NADH + CO2 + PPi + H+ + 2dmmq7 → NAD + 1-4-Dihydroxy-2-naphthoate + all-trans-Heptaprenyl diphosphate  (cytosol)

293. biotin-carboxyl-carrier-protein:carbon-dioxide ligase (ADP-forming), EC 6.3.4.14
   ATP + H2CO3 + Holo-[carboxylase] ⇌ ADP + Phosphate + H+ + Carboxybiotin-carboxyl-carrier protein  (cytosol)
   Genes: 47715_._161_._peg_._354 and 47715_._161_._peg_._356

294. Acetyl-CoA:carbon-dioxide ligase (ADP-forming), EC 6.4.1.2
   Acetyl-CoA + Carboxybiotin-carboxyl-carrier protein → Malonyl-CoA + Holo-[carboxylase]  (cytosol)
   Genes: 47715_._161_._peg_._352 and 47715_._161_._peg_._353

295. glycogen synthase (ADPGlc), EC 2.4.1.21
   ADPglucose + glycogen(n-1) ⇌ ADP + Glycogen  (cytosol)
   Genes: 47715_._161_._peg_._2153

296. 1,4-alpha-glucan-branching enzyme
   Phosphate + Glycogen ⇌ Glucose-1-phosphate + glycogen(n-1)  (cytosol)
   Genes: 47715_._161_._peg_._2152